One subsystem of Gut microbiome atlas model msp_0289, a genome-scale metabolic model of Fusobacterium varium (metagenomic species pangenome msp_0289): 46 reactions.
The model file names no subsystems; reactions are grouped by the subsystem or pathway that their identifiers have in BiGG, VMH, KEGG or MetaCyc, so a group may be only a fragment of its pathway.

- H2O + CMP <-> ribose-5-phosphate + Cytosine in the cytosol. Cytidine-5'-monophosphate phosphoribo(deoxyribo)hydrolase (EC 3.2.2.10), no gene assigned.
- H2O + H+ + Cytosine -> NH3 + Uracil in the cytosol. Cytosine aminohydrolase (EC 3.5.4.1), no gene assigned.
- Uracil + PRPP -> PPi + UMP in the cytosol. UMP:pyrophosphate phosphoribosyltransferase (EC 2.4.2.9), no gene assigned.
- ATP + UMP <-> ADP + UDP in the cytosol. ATP:nucleoside-phosphate phosphotransferase (EC 2.7.4.4, 2.7.4.14, 2.7.4.22, 2.7.4.-), no gene assigned.
- H2O + UMP -> Phosphate + H+ + Uridine in the cytosol. Uridine 5'-monophosphate phosphohydrolase (EC 3.1.3.5, 3.1.3.5), no gene assigned.
- ATP + Uridine -> ADP + UMP in the cytosol. ATP:uridine 5'-phosphotransferase (EC 2.7.1.48), no gene assigned.
- H+ + Orotidylic acid <-> CO2 + UMP in the cytosol. Orotidine-5'-phosphate carboxy-lyase (EC 4.1.1.23), no gene assigned.
- UTP + Uridine -> UDP + UMP in the cytosol. UTP:uridine 5'-phosphotransferase (EC 2.7.1.48), no gene assigned.
- GTP + Uridine -> GDP + UMP in the cytosol. GTP:uridine 5'-phosphotransferase (EC 2.7.1.48), no gene assigned.
- ITP + Uridine -> IDP + UMP in the cytosol. ITP:uridine 5'-phosphotransferase (EC 2.7.1.48), no gene assigned.
- Phosphate + H+ + Uridine <-> Uracil + Ribose 1-phosphate in the cytosol. Uridine:orthophosphate ribosyltransferase (EC 2.4.2.2, 2.4.2.3), no gene assigned.
- Phosphate + H+ + Deoxyuridine <-> Uracil + deoxyribose-1-phosphate in the cytosol. deoxyuridine:orthophosphate 2-deoxy-D-ribosyltransferase (EC 2.4.2.1, 2.4.2.4, 2.4.2.23, 2.4.2.2), no gene assigned.
- dGTP + Uridine -> UMP + dGDP in the cytosol. dGTP:uridine 5'-phosphotransferase (EC 2.7.1.48), no gene assigned.
- Uridine + dUTP -> UMP + dUDP in the cytosol. dUTP:uridine 5'-phosphotransferase (EC 2.7.1.48), no gene assigned.
- ATP + dUMP <-> ADP + dUDP in the cytosol. ATP:dTMP phosphotransferase (EC 2.7.4.4, 2.7.4.9), no gene assigned.
- H2O + CMP -> Phosphate + H+ + Cytidine in the cytosol. Cytidine-5'-monophosphate phosphohydrolase (EC 3.1.3.5, 3.1.3.5), no gene assigned.
- ATP + Cytidine -> ADP + CMP in the cytosol. ATP:cytidine 5'-phosphotransferase (EC 2.7.1.48), no gene assigned.
- UTP + Cytidine -> UDP + CMP in the cytosol. UTP:cytidine 5'-phosphotransferase (EC 2.7.1.48), no gene assigned.
- GTP + Cytidine -> GDP + CMP in the cytosol. GTP:cytidine 5'-phosphotransferase (EC 2.7.1.48), no gene assigned.
- ITP + Cytidine -> CMP + IDP in the cytosol. ITP:cytidine 5'-phosphotransferase (EC 2.7.1.48), no gene assigned.
- H2O + H+ + Cytidine -> NH3 + Uridine in the cytosol. Cytidine aminohydrolase (EC 3.5.4.5), no gene assigned.
- dGTP + Cytidine -> CMP + dGDP in the cytosol. dGTP:cytidine 5'-phosphotransferase (EC 2.7.1.48), no gene assigned.
- dUTP + Cytidine -> CMP + dUDP in the cytosol. dUTP:cytidine 5'-phosphotransferase (EC 2.7.1.48), no gene assigned.
- ATP + CMP <-> ADP + CDP in the cytosol. ATP:CMP phosphotransferase (EC 2.7.4.14), no gene assigned.
- H2O + 2 ATP + L-Glutamine + H2CO3 -> 2 ADP + Phosphate + L-Glutamate + H+ + Carbamoylphosphate in the cytosol. Carbon-dioxide:L-glutamine amido-ligase (ADP-forming, (EC 6.3.5.5), no gene assigned.
- L-Aspartate + Carbamoylphosphate -> Phosphate + 2 H+ + N-Carbamoyl-L-aspartate in the cytosol. Carbamoyl-phosphate:L-aspartate carbamoyltransferase (EC 2.1.3.2), no gene assigned.
- H2O + S-Dihydroorotate <-> H+ + N-Carbamoyl-L-aspartate in the cytosol. (S)-Dihydroorotate amidohydrolase (EC 3.5.2.3), no gene assigned.
- H2O + H+ + 5-Methylcytosine -> NH3 + Thymine in the cytosol. 5-Methylcytosine aminohydrolase (EC 3.5.4.1), no gene assigned.
- ATP + dTMP <-> ADP + dTDP in the cytosol. ATP:dTMP phosphotransferase (EC 2.7.4.12, 2.7.4.9), no gene assigned.
- H2O + Hydrouracil -> H+ + 3-Ureidopropanoate in the cytosol. 5,6-Dihydrouracil amidohydrolase (EC 3.5.2.2), no gene assigned.
- H2O + 2 H+ + 3-Ureidopropanoate -> CO2 + NH3 + beta-Alanine in the cytosol. N-Carbamoyl-beta-alanine amidohydrolase (EC 3.5.1.6), no gene assigned.
- H2O + H+ + Deoxycytidine -> NH3 + Deoxyuridine in the cytosol. Deoxycytidine aminohydrolase (EC 3.5.4.14, 3.5.4.5), no gene assigned.
- ATP + Deoxyuridine -> ADP + dUMP in the cytosol. ATP:deoxyuridine 5'-phosphotransferase (EC 2.7.1.21), no gene assigned.
- H2O + dUMP -> Phosphate + H+ + Deoxyuridine in the cytosol. 5'-nucleotidase (dUMP) (EC 3.1.3.5, 3.1.3.5), no gene assigned.
- H2O + Dihydrothymine -> H+ + 3-Ureidoisobutyrate in the cytosol. 5,6-Dihydrothymine amidohydrolase (EC 3.5.2.2), no gene assigned.
- H2O + 2 H+ + 3-Ureidoisobutyrate -> CO2 + NH3 + 3-Aminoisobutanoate in the cytosol. 3-Ureidoisobutyrate amidohydrolase (EC 3.5.1.6), no gene assigned.
- NADP + trdrd -> NADPH + H+ + trdox in the cytosol. TRDR (EC 1.6.4.5, 1.8.1.9), no gene assigned.
- UDP + trdrd -> H2O + dUDP + trdox in the cytosol. 2'-Deoxyuridine 5'-diphosphate:oxidized-thioredoxin (EC 1.17.4.1), no gene assigned.
- H2O + CTP + H+ -> NH3 + UTP in the cytosol. CTP aminohydrolase (EC 3.5.4.13), no gene assigned.
- ATP + NH3 + UTP <-> ADP + Phosphate + CTP + 2 H+ in the cytosol. UTP:ammonia ligase(ADP-forming) (EC 6.3.4.2), no gene assigned.
- H2O + ATP + L-Glutamine + UTP -> ADP + Phosphate + L-Glutamate + CTP + 2 H+ in the cytosol. UTP:ammonia ligase(ADP-forming) (EC 6.3.4.2), no gene assigned.
- UTP + trdrd -> H2O + dUTP + trdox in the cytosol. Ribonucleotide reductase: UTP (EC 1.17.4.2), no gene assigned.
- H2O + dUTP -> PPi + dUMP in the cytosol. dUTP nucleotidohydrolase (EC 3.6.1.19, 3.6.1.23), no gene assigned.
- O2 + S-Dihydroorotate -> H2O2 + Orotate in the cytosol. (S)-Dihydroorotate:oxygen oxidoreductase (EC 1.3.3.1, 1.3.99.11), no gene assigned.
- NADH + H+ + Orotate -> NAD + S-Dihydroorotate in the cytosol. (S)-Dihydroorotate:(acceptor) oxidoreductase (EC 1.3.1.14, 1.3.99.11, 1.3.3.2), no gene assigned.
- PRPP + Orotate -> PPi + Orotidylic acid in the cytosol. Orotidine-5'-phosphate:pyrophosphate phosphoribosyltransferase (EC 2.4.2.10), no gene assigned.

Subsystem: Pyrimidine metabolism